Glycine, serine and threonine metabolism in Prevotella sp. 885 (metagenomic species pangenome msp_0229)
Subsystem of Gut microbiome atlas model msp_0229, a genome-scale metabolic model of Prevotella sp. 885 (metagenomic species pangenome msp_0229). It holds 26 reactions.
The model file names no subsystems; reactions are grouped by the subsystem or pathway that their identifiers have in BiGG, VMH, KEGG or MetaCyc, so a group may be only a fragment of its pathway.

reaction | equation | compartment | EC | gene rule | PMID
Succinyl-CoA:glycine C-succinyl-transferase(decarboxylating) | CoA + L-2-Amino-acetoacetate -> Acetyl-CoA + Glycine | cytosol | 2.3.1.29, 2.3.1.37 | - | -
Glycine:2-oxoglutarate aminotransferase | 2-Oxoglutarate + Glycine <-> L-Glutamate + Glyoxalate | cytosol | 2.6.1.4 | - | -
3-Phosphoserine:2-oxoglutarate aminotransferase | 2-Oxoglutarate + phosphoserine <-> L-Glutamate + 3-Phosphonooxypyruvate | cytosol | 2.6.1.52 | - | -
L-2,4-diaminobutyrate:2-oxoglutarate 4-aminotransferase | L-Glutamate + L-Aspartate4-semialdehyde <-> 2-Oxoglutarate + L-2,4-Diaminobutyrate | cytosol | 2.6.1.76 | - | -
L-2,4-diaminobutanoate carboxy-lyase | H+ + L-2,4-Diaminobutyrate -> CO2 + 1,3-Propanediamine | cytosol | 4.1.1.86 | - | -
3-Phospho-D-glycerate:NAD+ 2-oxidoreductase | NADH + H+ + 3-Phosphonooxypyruvate -> NAD + 3-Phosphoglycerate | cytosol | 1.1.1.95 | - | -
L-Serine:glyoxylate aminotransferase | Glyoxalate + L-Serine <-> Glycine + Hydroxypyruvate | cytosol | 2.6.1.45 | - | -
L-Threonine acetaldehyde-lyase | Glycine + Acetaldehyde -> L-Threonine | cytosol | 4.1.2.5 | - | -
L-threonine ammonia-lyase | L-Threonine -> NH3 + 2-Oxobutyrate | cytosol | 4.3.1.19 | - | -
5,10-Methylenetetrahydrofolate:glycine hydroxymethyltransferase | H2O + Glycine + 5-10-Methylenetetrahydrofolate <-> L-Serine + Tetrahydrofolate | cytosol | 2.1.2.1 | - | -
L-serine ammonia-lyase | L-Serine -> NH3 + Pyruvate | cytosol | 4.2.1.13, 4.3.1.15, 4.3.1.17, 4.3.1.19 | - | -
L-Serine:pyruvate aminotransferase | Pyruvate + L-Serine <-> L-Alanine + Hydroxypyruvate | cytosol | 2.6.1.51 | - | -
L-Serine hydro-lyase (adding indoleglycerol-phosphate) | L-Serine + Indoleglycerol phosphate -> H2O + L-Tryptophan + Glyceraldehyde3-phosphate | cytosol | 4.2.1.20 | - | -
CDPdiacylglycerol:L-serine 3-O-phosphatidyltransferase | L-Serine + CDP-diacylglycerol -> CMP + H+ + ps_BS | cytosol | 2.7.8.8 | - | -
S-aminomethyldihydrolipoylprotein:(6S)-tetrahydrofolate | Tetrahydrofolate + S-Aminomethyldihydrolipoylprotein <-> NH3 + 5-10-Methylenetetrahydrofolate + Dihydrolipolprotein | cytosol | 2.1.2.10 | - | -
dihydrolipoylprotein:NAD+ oxidoreductase | NAD + Dihydrolipolprotein <-> NADH + H+ + Lipoylprotein | cytosol | 1.8.1.4 | - | -
glycine:lipoylprotein oxidoreductase (decarboxylating and | Glycine + H+ + Lipoylprotein -> CO2 + S-Aminomethyldihydrolipoylprotein | cytosol | 1.4.4.2 | - | -
ATP:L-aspartate 4-phosphotransferase | ATP + L-Aspartate + H+ <-> ADP + 4-Phospho-L-aspartate | cytosol | 2.7.2.4 | - | -
L-Aspartate-4-semialdehyde:NADP+ oxidoreductase (phosphorylating) | NADP + Phosphate + L-Aspartate4-semialdehyde <-> NADPH + 4-Phospho-L-aspartate | cytosol | 1.2.1.11 | - | -
L-O-Phosphoserine phosphohydrolase | H2O + phosphoserine -> Phosphate + L-Serine + H+ | cytosol | 3.1.3.3 | - | -
Sarcosine:oxygen oxidoreductase (demethylating) | H2O + O2 + Sarcosine -> H2O2 + Glycine + Formaldehyde | cytosol | 1.5.3.1 | - | -
L-Threonine:NAD+ oxidoreductase | NADH + H+ + L-2-Amino-acetoacetate -> NAD + L-Threonine | cytosol | 1.1.1.103 | - | -
O-Phospho-L-homoserine phospho-lyase (adding water) | H2O + O-Phospho-L-homoserine -> Phosphate + H+ + L-Threonine | cytosol | 4.2.3.1, 4.2.99.2 | - | -
L-Homoserine:NAD+ oxidoreductase | NADH + H+ + L-Aspartate4-semialdehyde -> NAD + L-Homoserine | cytosol | 1.1.1.3 | - | -
L-Homoserine:NADP+ oxidoreductase | NADPH + H+ + L-Aspartate4-semialdehyde -> NADP + L-Homoserine | cytosol | 1.1.1.3 | - | -
L-Allothreonine acetaldehyde-lyase | L-Allothreonine -> Glycine + Acetaldehyde | cytosol | 4.1.2.5 | - | -